One subsystem of AGORA2 Acinetobacter baumannii AB TG2030, a genome-scale metabolic model of Acinetobacter baumannii AB TG2030, version 2.01: 30 reactions and 11 genes.

1. 3-deoxy-D-manno-octulosonic-acid 8-phosphate synthease, reversible, EC 2.5.1.55
   D-Arabinose 5-phosphate + H2O + Phosphoenolpyruvate ⇌ 3-Deoxy-D-manno-octulosonate 8-phosphate + phosphate  (cytosol)
   Genes: B776_RS0100570

2. 3-deoxy-manno-octulosonate-8-phosphatase, EC 3.1.3.45
   H2O + 3-Deoxy-D-manno-octulosonate 8-phosphate → 3-Deoxy-D-manno-2-octulosonate + phosphate  (cytosol)
   Genes: B776_RS0109245

3. 3-deoxy-manno-octulosonate cytidylyltransferase, EC 2.7.7.38
   CTP + 3-Deoxy-D-manno-2-octulosonate → CMP-3-deoxy-D-manno-octulosonate + Diphosphate  (cytosol)
   Genes: B776_RS0111210

4. 3-deoxy-D-manno-octulosonic acid transferase, EC 2.4.99.13
   CMP-3-deoxy-D-manno-octulosonate + KDO-lipid IV(A) ⇌ CMP + H+ + KDO(2)-lipid IV(A)  (cytosol)

5. Endotoxin Synthesis (lauroyl transferase), EC 2.3.1.-
   Dodecanoyl-ACP (n-C12:0ACP) + KDO(2)-lipid IV(A) → acyl carrier protein + KDO(2)-lipid IV(A) with laurate  (cytosol)
   Genes: B776_RS0104175 or B776_RS0109345 or B776_RS0107225

6. Endotoxin Synthesis (myristoyl transferase), EC 2.3.1.-
   KDO(2)-lipid IV(A) with laurate + Myristoyl-ACP (n-C14:0ACP) → acyl carrier protein + KDO(2)-lipid (A)  (cytosol)

7. heptosyltransferase I (LPS core synthesis), EC 2.4.1.-
   ADP-L-glycero-D-manno-heptose + KDO(2)-lipid (A) → ADP + H+ + heptosyl-kdo2-lipidA  (cytosol)

8. heptosyltransferase II (LPS core synthesis), EC 2.4.1.-
   ADP-L-glycero-D-manno-heptose + heptosyl-kdo2-lipidA → ADP + H+ + heptosyl-heptosyl-kdo2-lipidA  (cytosol)

9. LPS heptose kinase I (LPS core synthesis), EC 2.7.1.166
   ATP + heptosyl-heptosyl-kdo2-lipidA → ADP + H+ + phospho-heptosyl-heptosyl-kdo2-lipidA  (cytosol)

10. heptosyltransferase III (LPS core synthesis), EC 2.4.1.-
   ADP-L-glycero-D-manno-heptose + phospho-heptosyl-heptosyl-kdo2-lipidA → ADP + H+ + heptosyl-phospho-heptosyl-heptosyl-kdo2-lipidA  (cytosol)

11. LPS heptose kinase II (LPS core synthesis), EC 2.7.1.167
   ATP + heptosyl-phospho-heptosyl-heptosyl-kdo2-lipidA → ADP + H+ + phospho-heptosyl-phospho-heptosyl-heptosyl-kdo2-lipidA  (cytosol)

12. 3-deoxy-D-manno-octulosonic acid transferase III (LPS core biosynthesis), EC 2.4.99.12
   CMP-3-deoxy-D-manno-octulosonate + phospho-heptosyl-phospho-heptosyl-heptosyl-kdo2-lipidA → CMP + H+ + kdo-phospho-heptosyl-phospho-heptosyl-heptosyl-kdo2-lipidA  (cytosol)

13. rhamnosyltransferase I (LPS core biosynthesis), EC 2.4.1.-
   dTDP-L-rhamnose + kdo-phospho-heptosyl-phospho-heptosyl-heptosyl-kdo2-lipidA → dTDP + H+ + inner core oligosaccharide lipid A (E coli)  (cytosol)

14. glucosyltransferase I (LPS core synthesis), EC 2.4.1.-
   inner core oligosaccharide lipid A (E coli) + UDPglucose → glucosyl-inner core oligosaccharide lipid A + H+ + UDP  (cytosol)

15. galactosyltransferase I (LPS core synthesis), EC 2.4.1.-
   glucosyl-inner core oligosaccharide lipid A + UDPglucose → galactosyl-glucosyl-inner core oligosaccharide lipid A + H+ + UDP  (cytosol)

16. glucosyltransferase II (LPS core synthesis), EC 2.4.1.-
   galactosyl-glucosyl-inner core oligosaccharide lipid A + UDPglucose → glucosyl-galactosyl-glucosyl-inner core oligosaccharide lipid A + H+ + UDP  (cytosol)

17. glucosyltransferase III (LPS core synthesis), EC 2.4.1.-
   glucosyl-galactosyl-glucosyl-inner core oligosaccharide lipid A + UDPglucose → glucosyl-glucosyl-galactosyl-glucosyl-inner core oligosaccharide lipid A + H+ + UDP  (cytosol)

18. heptosyltransferase IV (LPS core synthesis), EC 2.4.1.56
   ADP-L-glycero-D-manno-heptose + glucosyl-glucosyl-galactosyl-glucosyl-inner core oligosaccharide lipid A → ADP + core oligosaccharide lipid A + H+  (cytosol)

19. 3-deoxy-D-manno-octulosonic acid transferase, EC 2.4.99.12
   CMP-3-deoxy-D-manno-octulosonate + 2,3,23-Tetrakis(beta-hydroxymyristoyl)-D-glucosaminyl-1,6-beta-D-glucosamine 1,4-bisphosphate → CMP + H+ + KDO-lipid IV(A)  (cytosol)

20. sedoheptulose 7-phosphate isomerase (reversible), EC 5.3.1.-
   Sedoheptulose 7-phosphate ⇌ D-Glycero-D-manno-heptose 7-phosphate  (cytosol)

21. D-glycero-D-manno-heptose 7-phosphate kinase, EC 2.7.1.167, 2.7.7.70
   ATP + D-Glycero-D-manno-heptose 7-phosphate → ADP + D-Glycero-D-manno-heptose 1,7-bisphosphate + H+  (cytosol)

22. D-glycero-D-manno-heptose 1,7-bisphosphate phosphatase, EC 3.1.3.82, 3.1.3.83
   D-Glycero-D-manno-heptose 1,7-bisphosphate + H2O → D-Glycero-D-manno-heptose 1-phosphate + phosphate  (cytosol)

23. D-glycero-D-manno-hepose 1-phosphate adenyltransferase, EC 2.7.1.167, 2.7.7.70
   ATP + D-Glycero-D-manno-heptose 1-phosphate + H+ → ADP-D-glycero-D-manno-heptose + Diphosphate  (cytosol)

24. ADP-D-glycero-D-manno-heptose epimerase, EC 5.1.3.20
   ADP-D-glycero-D-manno-heptose → ADP-L-glycero-D-manno-heptose  (cytosol)

25. dTDP-4-dehydrorhamnose reductase, reversible, EC 1.1.1.133
   dTDP-4-dehydro-6-deoxy-L-mannose(2-) + H+ + NADPH ⇌ dTDP-L-rhamnose + NADP+  (cytosol)

26. UDP-3-O-acetylglucosamine deacetylase, EC 3.5.1.108
   H2O + UDP-3-O-(3-hydroxytetradecanoyl)-N-acetylglucosamine → Acetate + UDP-3-O-(3-hydroxytetradecanoyl)-D-glucosamine  (cytosol)
   Genes: B776_RS0112265

27. UDP-3-O-(3-hydroxymyristoyl)glucosamine acyltransferase, EC 2.3.1.191
   (R)-3-Hydroxytetradecanoyl-[acyl-carrier protein] + UDP-3-O-(3-hydroxytetradecanoyl)-D-glucosamine → acyl carrier protein + H+ + UDP-2,3-bis(3-hydroxytetradecanoyl)glucosamine  (cytosol)
   Genes: B776_RS0108310

28. Lipid A disaccaride synthase, EC 2.4.1.182
   2,3-Bis(3-hydroxytetradecanoyl)-beta-D-glucosaminyl 1-phosphate + UDP-2,3-bis(3-hydroxytetradecanoyl)glucosamine → H+ + Lipid A Disaccharide + UDP  (cytosol)
   Genes: B776_RS0105980

29. Tetraacyldisaccharide 4kinase, EC 2.7.1.130
   ATP + Lipid A Disaccharide → ADP + H+ + 2,3,23-Tetrakis(beta-hydroxymyristoyl)-D-glucosaminyl-1,6-beta-D-glucosamine 1,4-bisphosphate  (cytosol)
   Genes: B776_RS0111215

30. UDP-sugar hydrolase, EC 3.6.1.45
   H2O + UDP-2,3-bis(3-hydroxytetradecanoyl)glucosamine → 2 H+ + 2,3-Bis(3-hydroxytetradecanoyl)-beta-D-glucosaminyl 1-phosphate + UMP  (cytosol)
   Genes: B776_RS0100140

Genes: B776_RS0104175, B776_RS0109345, B776_RS0107225, B776_RS0111210, B776_RS0109245, B776_RS0100570, B776_RS0105980, B776_RS0111215, B776_RS0108310, B776_RS0112265, B776_RS0100140

Subsystem: Lipopolysaccharide biosynthesis